One subsystem of Lactobacillus acetotolerans DSM 20749 = JCM 3825 (Tjmoutinho/Lactobacillus), a genome-scale metabolic model of Lactobacillus acetotolerans DSM 20749 = JCM 3825: 3 reactions and 2 genes.
The model file names no subsystems; reactions are grouped by the subsystem or pathway that their identifiers have in BiGG, VMH, KEGG or MetaCyc, so a group may be only a fragment of its pathway.

reaction | equation | compartment | EC | gene rule | PMID
4-hydroxy-5-phenyltetrahydro-1,3-oxazin-2-one:NAD+ oxidoreductase | NAD + 4-Hydroxy-5-phenyltetrahydro-1,3-oxazin-2-one <-> NADH + H+ + 5-Phenyl-1,3-oxazinane-2,4-dione | cytosol | 1.1.1.1 | 1423714_._3_._peg_._2500 or 1423714_._3_._peg_._2501 | -
alcophosphamide:NAD+ oxidoreductase | NADH + H+ + Aldophosphamide <-> NAD + Alcophosphamide | cytosol | 1.1.1.1 | 1423714_._3_._peg_._2500 or 1423714_._3_._peg_._2501 | -
2-phenyl-1,3-propanediol monocarbamate:NAD+ oxidoreductase | NAD + 2-Phenyl-1,3-propanediol monocarbamate <-> NADH + H+ + 3-Carbamoyl-2-phenylpropionaldehyde | cytosol | 1.1.1.1 | 1423714_._3_._peg_._2500 or 1423714_._3_._peg_._2501 | -

Genes: 1423714_._3_._peg_._2500, 1423714_._3_._peg_._2501

Subsystem: Drug metabolism - cytochrome P450